E. coli iJR904 (bioasp/meneco-pp): Glutamate metabolism
Organism: an organism or community that the file does not name
4 reactions.
The model file names no subsystems; reactions are grouped by the subsystem or pathway that their identifiers have in BiGG, VMH, KEGG or MetaCyc, so a group may be only a fragment of its pathway.

1. Glutamine synthetase (GLNS), EC 6.3.1.2
   ATP C10H12N5O13P3 + glu-L + Ammonium → ADP C10H12N5O10P2 + H+ + Phosphate + gln-L  (cytosol)

2. Glutaminase (GLUN), EC 1.4.1.13, 1.4.7.1, 3.5.1.2
   gln-L + H2O → glu-L + Ammonium  (cytosol)

3. Glutamate Decarboxylase (GLUDC), EC 4.1.1.15
   glu-L + H+ → CO2 + 4-Aminobutanoate  (cytosol)

4. Glutamate dehydrogenase (NADP) (GLUDy), EC 1.4.1.13, 1.4.1.3, 1.4.1.4
   glu-L + H2O + NADP+ ⇌ H+ + 2-Oxoglutarate + NADPH + Ammonium  (cytosol)